Pathway: Naphthalene degradation - Streptococcus suis YB51 (serotype 3)
KEGG pathway ssuy00626
Organism: Streptococcus suis YB51 (serotype 3) (Prokaryotes > Bacteria > Bacilli > Streptococcus)
Genes are placed on KEGG's reference pathway by orthology. The organism may not use every step.
Class: Metabolism > Xenobiotics biodegradation and metabolism

[Reactions]
* 1-Hydroxymethylnaphthalene => 1-Naphthaldehyde. 1-Hydroxymethylnaphthalene + NAD+ <=> 1-Naphthaldehyde + NADH + H+ (R06917, EC 1.1.1.1). Catalysed by acetaldehyde dehydrogenase / alcohol dehydrogenase: Alcohol dehydrogenase (YB51_1395); alcohol dehydrogenase, propanol-preferring: YB51_1390.
* (2-Naphthyl)methanol => 2-Naphthaldehyde. (2-Naphthyl)methanol + NAD+ <=> 2-Naphthaldehyde + NADH + H+ (R06927, EC 1.1.1.1). Catalysed by acetaldehyde dehydrogenase / alcohol dehydrogenase: Alcohol dehydrogenase; alcohol dehydrogenase, propanol-preferring: YB51_1390.
